1496.17314.PATRIC.KEGGprot.bhi (csbl/cdifficile_diet_interactions): genome-scale metabolic model of an organism or community that the file does not name
File 1496.17314.PATRIC.KEGGprot.bhi.sbml in the GitHub repository csbl/cdifficile_diet_interactions.

The model has 1117 reactions, 1225 metabolites and 1231 genes. Metabolites by compartment: cytosol 1177, extracellular 48.
The model file names no subsystems; reactions are grouped by the subsystem or pathway that their identifiers have in BiGG, VMH, KEGG or MetaCyc, so a group may be only a fragment of its pathway.

Subsystems (reactions, genes):
- Reactions with no subsystem: 105, 185
- Purine metabolism: 73, 88
- Pyrimidine metabolism: 59, 56
- Exchange and demand reactions: 49, 0
- Transport: 43, 0
- Porphyrin and chlorophyll metabolism: 39, 46
- Glycolysis / Gluconeogenesis: 28, 65
- Cysteine and methionine metabolism: 27, 42
- Arginine and proline metabolism: 23, 46
- Fatty acid biosynthesis: 22, 15
- Glycine, serine and threonine metabolism: 22, 36
- Alanine, aspartate and glutamate metabolism: 19, 38
- Fructose and mannose metabolism: 18, 70
- Amino sugar and nucleotide sugar metabolism: 17, 26
- Starch and sucrose metabolism: 17, 38
- Nicotinate and nicotinamide metabolism: 17, 20
- Pentose phosphate pathway: 16, 35
- Terpenoid backbone biosynthesis: 16, 14
- Methane metabolism: 15, 32
- One carbon pool by folate: 15, 10
- Phenylalanine metabolism: 15, 36
- Phenylalanine, tyrosine and tryptophan biosynthesis: 15, 22
- Ubiquinone and other terpenoid-quinone biosynthesis: 15, 28
- Galactose metabolism: 14, 41
- Glycerophospholipid metabolism: 14, 21
- Histidine metabolism: 13, 21
- Pantothenate and CoA biosynthesis: 13, 13
- Valine, leucine and isoleucine biosynthesis: 13, 8
- Lysine biosynthesis: 12, 39
- Folate biosynthesis: 12, 19
- Riboflavin metabolism: 12, 16
- Biosynthesis of unsaturated fatty acids: 11, 5
- Vitamin B6 metabolism: 10, 5
- Pyruvate metabolism: 9, 30
- Tryptophan metabolism: 9, 11
- Thiamine metabolism: 9, 16
- Glyoxylate and dicarboxylate metabolism: 9, 19
- Peptidoglycan biosynthesis: 8, 9
- Selenocompound metabolism: 8, 27
- Drug metabolism - other enzymes: 8, 14
- Propanoate metabolism: 8, 13
- Fatty Acid Degradation: 8, 16
- Chloroalkane and chloroalkene degradation: 8, 9
- Pentose and glucuronate interconversions: 8, 16
- Glutathione metabolism: 8, 9
- Butanoate metabolism: 7, 16
- Chlorocyclohexane and chlorobenzene degradation: 7, 4
- Nitrogen metabolism: 7, 17
- Glycerolipid metabolism: 7, 13
- Toluene degradation: 6, 4
- Tyrosine metabolism: 6, 6
- Valine, leucine and isoleucine degradation: 6, 3
- Glucosinolate biosynthesis: 6, 1
- Cyanoamino acid metabolism: 5, 6
- Ascorbate and aldarate metabolism: 5, 15
- Citrate cycle (TCA cycle): 5, 5
- Aminobenzoate degradation: 5, 9
- Phenylpropanoid biosynthesis: 4, 4
- Lipopolysaccharide biosynthesis: 4, 4
- beta-Alanine metabolism: 4, 4
- Benzoate degradation: 4, 10
- Sulfur metabolism: 4, 6
- D-Arginine and D-ornithine metabolism: 4, 4
- D-Glutamine and D-glutamate metabolism: 4, 5
- Lysine degradation: 4, 4
- Primary bile acid biosynthesis: 4, 1
- Monoterpenoid biosynthesis: 4, 1
- D-Alanine metabolism: 3, 5
- Fluorobenzoate degradation: 3, 3
- Limonene and pinene degradation: 3, 4
- Lipoic acid metabolism: 3, 4
- Streptomycin biosynthesis: 3, 12
- Taurine and hypotaurine metabolism: 3, 6
- Sphingolipid metabolism: 3, 3
- Biotin metabolism: 3, 4
- Styrene degradation: 3, 6
- fatty acid beta-oxidation II (peroxisome): 3, 6
- Drug metabolism - cytochrome P450: 3, 1
- Phosphonate and phosphinate metabolism: 2, 2
- Caprolactam degradation: 2, 4
- Carbon fixation in photosynthetic organisms: 2, 8
- Butirosin and neomycin biosynthesis: 2, 3
- Fatty acid elongation: 2, 5
- Naphthalene degradation: 2, 4
- Inositol phosphate metabolism: 2, 3
- molybdenum cofactor biosynthesis: 2, 8
- Arachidonic acid metabolism: 2, 1
- Synthesis and degradation of ketone bodies: 2, 1
- pyruvate fermentation to acetate and lactate I: 1, 5
- citrate lyase activation: 1, 1
- Biosynthesis of ansamycins: 1, 6
- S-methyl-5'-thioadenosine degradation III: 1, 5
- enterobacterial common antigen biosynthesis: 1, 1
- Biosynthesis of 12-, 14- and 16-membered macrolides: 1, 1
- superpathway of (Kdo)2-lipid A biosynthesis: 1, 3
- Steroid degradation: 1, 1
- Aminoacyl-tRNA biosynthesis: 1, 1
- acetyl-CoA fermentation to butanoate II: 1, 1
- Steroid hormone biosynthesis: 1, 1
- glycerol degradation V: 1, 3
- Carbon fixation pathways in prokaryotes: 1, 1
- Tropane, piperidine and pyridine alkaloid biosynthesis: 1, 2
- trehalose degradation I (low osmolarity): 1, 6
- Xylene degradation: 1, 1
- Biosynthesis of vancomycin group antibiotics: 1, 2
- nylon-6 oligomer degradation: 1, 1
- cyanate degradation: 1, 2
- superpathway of cytosolic glycolysis (plants), pyruvate dehydrogenase and TCA cycle: 1, 2
- lactose degradation II: 1, 1
- Ether lipid metabolism: 1, 1
- Metabolism of xenobiotics by cytochrome P450: 1, 1
- Retinol metabolism: 1, 1
- Carotenoid biosynthesis: 1, 1
- N-Glycan biosynthesis: 1, 2
- Biosynthesis of siderophore group nonribosomal peptides: 1, 1
- nitrate reduction I (denitrification): 1, 0
- rubber biosynthesis: 1, 0
- L-methionine biosynthesis IV (archaea): 1, 0
- thiazole component of thiamine diphosphate biosynthesis IV: 1, 0
- oleoresin monoterpene volatiles biosynthesis: 1, 0
- thiazole biosynthesis III (eukaryotes): 1, 0
- mevalonate pathway II (archaea): 1, 0
- Bisphenol degradation: 1, 0
- poly(ribitol phosphate) wall teichoic acid biosynthesis I (B. subtilis): 1, 0
- assimilatory sulfate reduction II: 1, 0
- nitrate reduction V (assimilatory): 1, 0
- nitrogen fixation I (ferredoxin): 1, 0
- ATP biosynthesis: 1, 0
- L-lysine biosynthesis I: 1, 0
- iron reduction and absorption: 1, 0
- 4-aminophenol degradation: 1, 0

Biomass reaction Biomass Reaction: 0.4 Protein biosynthesis + 0.15 RNA transcription + 0.05 DNA replication + 0.05 Lipid + 0.2 Cell Wall polymer + 0.2 Cofactor Pool + 20 H2O + 20 ATP => Biomass + 20 ADP + 20 Phosphate